Streptomyces coelicolor A3(2) (ModelSEED/ProjectNotebooks): Fructose and mannose metabolism
Organism: Streptomyces coelicolor A3(2)
8 reactions and 8 genes.
The model file names no subsystems; reactions are grouped by the subsystem or pathway that their identifiers have in BiGG, VMH, KEGG or MetaCyc, so a group may be only a fragment of its pathway.

- D-fructose-1-phosphate ⇌ D-Glyceraldehyde + Glycerone-phosphate in the cytosol. D-Fructose 1-phosphate D-glyceraldehyde-3-phosphate-lyase (EC 4.1.2.13), encoded by peg_3606.
- L-Rhamnulose 1-phosphate ⇌ L-Lactaldehyde + Glycerone-phosphate in the cytosol. L-Rhamnulose-1-phosphate lactaldehyde-lyase (EC 4.1.2.19), encoded by peg_781.
- D-fructose-1-phosphate + ATP ⇌ ADP + D-fructose-1,6-bisphosphate in the cytosol. ATP:D-fructose-1-phosphate 6-phosphotransferase (EC 2.7.1.56), encoded by peg_5797.
- L-Rhamnose ⇌ L-Rhamnulose in the cytosol. L-Rhamnose ketol-isomerase (EC 5.3.1.14), encoded by peg_780.
- ATP + L-Rhamnulose ⇌ L-Rhamnulose 1-phosphate + ADP in the cytosol. ATP:L-rhamnulose 1-phosphotransferase (EC 2.7.1.5), encoded by peg_782.
- NAD + Sorbitol ⇌ NADH + H+ + D-Fructose in the cytosol. D-Glucitol:NAD+ 2-oxidoreductase (EC 1.1.1.124, 1.1.1.138, 1.1.1.14), encoded by peg_1868.
- D-mannose-6-phosphate ⇌ D-Mannose1-phosphate in the cytosol. D-Mannose 6-phosphate 1,6-phosphomutase (EC 5.4.2.8), encoded by peg_2990 or peg_1355.
- D-Mannose1-phosphate + GTP ⇌ PPi + GDP-mannose in the cytosol. GTP:alpha-D-mannose-1-phosphate guanylyltransferase (EC 2.7.7.13), encoded by peg_1355.